# Cardiolipin Biosynthesis CL(18:1(9Z)/18:0/18:4(6Z,9Z,12Z,15Z)/20:5(5Z,8Z,11Z,14Z,17Z)) (SMP0291927)

Organism: Mus musculus
Category: Metabolite Pathway / Metabolic

## Description
Cardiolipin (CL) is an important component of the inner mitochondrial membrane where it constitutes about 20% of the total lipid composition. It is essential for the optimal function of numerous enzymes that are involved in mitochondrial energy metabolism (Wikipedia). Cardiolipin biosynthesis occurs mainly in the mitochondria, but there also exists an alternative synthesis route for CDP-diacylglycerol that takes place in the endoplasmic reticulum. This second route may supplement this pathway. All membrane-localized enzymes are coloured dark green in the image. First, dihydroxyacetone phosphate (or glycerone phosphate) from glycolysis is used by the cytosolic enzyme glycerol-3-phosphate dehydrogenase [NAD(+)] to synthesize sn-glycerol 3-phosphate. Second, the mitochondrial outer membrane enzyme glycerol-3-phosphate acyltransferase esterifies an acyl-group to the sn-1 position of sn-glycerol 3-phosphate to form 1-acyl-sn-glycerol 3-phosphate (lysophosphatidic acid or LPA). Third, the enzyme 1-acyl-sn-glycerol-3-phosphate acyltransferase converts LPA into phosphatidic acid (PA or 1,2-diacyl-sn-glycerol 3-phosphate) by esterifying an acyl-group to the sn-2 position of the glycerol backbone. PA is then transferred to the inner mitochondrial membrane to continue cardiolipin synthesis. Fourth, magnesium-dependent phosphatidate cytidylyltransferase catalyzes the conversion of PA into CDP-diacylglycerol. Fifth, CDP-diacylglycerol--glycerol-3-phosphate 3-phosphatidyltransferase synthesizes phosphatidylglycerophosphate (PGP). Sixth, phosphatidylglycerophosphatase and protein-tyrosine phosphatase dephosphorylates PGP to form phosphatidylglycerol (PG). Last, cardiolipin synthase catalyzes the synthesis of cardiolipin by transferring a phosphatidyl group from a second CDP-diacylglycerol to PG. It requires a divalent metal cation cofactor.

## Proteins
Glycerol-3-phosphate dehydrogenase [NAD(+)], cytoplasmic (Gpd1, P13707); Glycerol-3-phosphate dehydrogenase [NAD(+)], cytoplasmic (Gpd1, Q5DTS5); 1-Acyl-sn-glycerol-3-phosphate acyltransferase epsilon (Agpat5, Q9D1E8); 1-acyl-sn-glycerol-3-phosphate acyltransferase epsilon (Agpat5, Q8CGN6); Phosphatidate cytidylyltransferase 2 (Cds2, Q99L43); Phosphatidate cytidylyltransferase 2 (Cds2, Q6NSU1); CDP-diacylglycerol--glycerol-3-phosphate 3-phosphatidyltransferase, mitochondrial (Pgs1, Q8BHF7); CDP-diacylglycerol--glycerol-3-phosphate 3-phosphatidyltransferase, mitochondrial (Pgs1, Q8R4R7); Phosphatidylglycerophosphatase and protein-tyrosine phosphatase 1 (Ptpmt1, Q66GT5); Phosphatidylglycerophosphatase and protein-tyrosine phosphatase 1 (Ptpmt1, Q9D622); Glycerol-3-phosphate acyltransferase; Cardiolipin synthase

## Genes in the diagram
Gpam, Crls1

## Metabolites
CDP-DG(18:1(9Z)/18:0); Coenzyme A; Cytidine monophosphate; Cytidine triphosphate; Dihydroxyacetone phosphate; Glycerol 3-phosphate; Hydrogen Ion; LysoPA(18:1(9Z)/0:0); NAD; NADH; Oleoyl-CoA; PA(18:1(9Z)/18:0); PG(16:0/16:0); PGP(18:1(9Z)/18:0); Phosphate; Pyrophosphate; Stearoyl-CoA; Water

## Reactions among these elements
1. Dihydroxyacetone phosphate + NADH => Glycerol 3-phosphate + NAD; catalysed by Glycerol-3-phosphate dehydrogenase [NAD(+)], cytoplasmic (Gpd1)
2. Oleoyl-CoA + Glycerol 3-phosphate => Coenzyme A + LysoPA(18:1(9Z)/0:0); catalysed by Glycerol-3-phosphate acyltransferase (Gpam), glycerol-3-phosphate acyltransferase
3. LysoPA(18:1(9Z)/0:0) + Stearoyl-CoA => PA(18:1(9Z)/18:0) + Coenzyme A; catalysed by 1-Acyl-sn-glycerol-3-phosphate acyltransferase epsilon (Agpat5)
4. Cytidine triphosphate + PA(18:1(9Z)/18:0) => Pyrophosphate + CDP-DG(18:1(9Z)/18:0); catalysed by Phosphatidate cytidylyltransferase 2 (Cds2)
5. CDP-DG(18:1(9Z)/18:0) + Glycerol 3-phosphate => PGP(18:1(9Z)/18:0) + Cytidine monophosphate; catalysed by CDP-diacylglycerol--glycerol-3-phosphate 3-phosphatidyltransferase, mitochondrial (Pgs1)

## References
PMID 3027100, PMID 3755721, PMID 3015943, PMID 1721057, PMID 16682971, PMID 16141072